Valine, leucine, and isoleucine metabolism in an organism or community that the file does not name
Subsystem of NT5049 (franciscozorrilla/melanie_screen_GEMs), a genome-scale metabolic model of an organism or community that the file does not name. It holds 15 reactions and 12 genes.
The model file names no subsystems; reactions are grouped by the subsystem or pathway that their identifiers have in BiGG, VMH, KEGG or MetaCyc, so a group may be only a fragment of its pathway.

1. Acetolactate synthase (ACLS), EC 2.2.1.6
   H+ + 2 Pyruvate → (S)-2-Acetolactate + CO2  (cytosol)
   Genes: NZ_LR699004_1_1737 or NZ_LR699004_1_2875 or (NZ_LR699004_1_1737 and NZ_LR699004_1_2875) or (NZ_LR699004_1_2875 and NZ_LR699004_1_2876)

2. Ketol-acid reductoisomerase (2,3-dihydroxy-3-methylbutanoate) (KARA1), EC 1.1.1.86
   (R)-2,3-Dihydroxy-3-methylbutanoate + NADP+ ⇌ (S)-2-Acetolactate + H+ + NADPH  (cytosol)

3. Dihydroxy-acid dehydratase (2,3-dihydroxy-3-methylbutanoate) (DHAD1), EC 4.2.1.9
   (R)-2,3-Dihydroxy-3-methylbutanoate → 3-Methyl-2-oxobutanoate + H2O  (cytosol)
   Genes: NZ_LR699004_1_2874

4. 2-isopropylmalate synthase (IPPS), EC 2.3.3.13
   3-Methyl-2-oxobutanoate + Acetyl-CoA + H2O → 3-Carboxy-3-hydroxy-4-methylpentanoate + CoA + H+  (cytosol)
   Genes: NZ_LR699004_1_2119 or NZ_LR699004_1_2122

5. 2-isopropylmalate hydratase (IPPMIb), EC 4.2.1.33
   2-Isopropylmaleate + H2O ⇌ 3-Carboxy-3-hydroxy-4-methylpentanoate  (cytosol)
   Genes: NZ_LR699004_1_2120 or (NZ_LR699004_1_2120 and NZ_LR699004_1_2121)

6. Valine transaminase (VALTA), EC 2.6.1.6
   2-Oxoglutarate + L-Valine ⇌ 3-Methyl-2-oxobutanoate + L-Glutamate  (cytosol)
   Genes: NZ_LR699004_1_287

7. Isoleucine transaminase (ILETA), EC 2.6.1.42
   2-Oxoglutarate + L-Isoleucine ⇌ (S)-3-Methyl-2-oxopentanoate + L-Glutamate  (cytosol)
   Genes: NZ_LR699004_1_287

8. Leucine transaminase (LEUTA), EC 2.6.1.67
   2-Oxoglutarate + L-Leucine ⇌ 4-Methyl-2-oxopentanoate + L-Glutamate  (cytosol)
   Genes: NZ_LR699004_1_287

9. 3-isopropylmalate dehydrogenase (IPMD), EC 1.1.1.85
   3-Carboxy-2-hydroxy-4-methylpentanoate + NAD+ → 3-Carboxy-4-methyl-2-oxopentanoate + H+ + NADH  (cytosol)
   Genes: NZ_LR699004_1_2123

10. 2-Oxo-4-methyl-3-carboxypentanoate decarboxylation (OMCDC), EC 1.1.1.85
   3-Carboxy-4-methyl-2-oxopentanoate + H+ → 4-Methyl-2-oxopentanoate + CO2  (cytosol)
   Genes: NZ_LR699004_1_2123 (can also be spontaneous)

11. 3-isopropylmalate dehydratase (IPPMIa), EC 4.2.1.33
   3-Carboxy-2-hydroxy-4-methylpentanoate ⇌ 2-Isopropylmaleate + H2O  (cytosol)
   Genes: NZ_LR699004_1_2120 or (NZ_LR699004_1_2120 and NZ_LR699004_1_2121)

12. L-threonine deaminase (THRD_L), EC 4.3.1.19
   L-Threonine → 2-Oxobutanoate + Ammonium  (cytosol)
   Genes: NZ_LR699004_1_2534 or NZ_LR699004_1_4239

13. 2-aceto-2-hydroxybutanoate synthase (ACHBS), EC 2.2.1.6
   2-Oxobutanoate + H+ + Pyruvate → (S)-2-Aceto-2-hydroxybutanoate + CO2  (cytosol)
   Genes: NZ_LR699004_1_1737 or NZ_LR699004_1_2875 or (NZ_LR699004_1_1737 and NZ_LR699004_1_2875) or (NZ_LR699004_1_2875 and NZ_LR699004_1_2876)

14. Ketol-acid reductoisomerase (2-Acetolactate) (KARA2), EC 1.1.1.86
   (S)-2-Aceto-2-hydroxybutanoate + H+ + NADPH ⇌ (R)-2,3-Dihydroxy-3-methylpentanoate + NADP+  (cytosol)

15. Dihydroxy-acid dehydratase (2,3-dihydroxy-3-methylpentanoate) (DHAD2), EC 4.2.1.9
   (R)-2,3-Dihydroxy-3-methylpentanoate → (S)-3-Methyl-2-oxopentanoate + H2O  (cytosol)
   Genes: NZ_LR699004_1_2874

Genes: NZ_LR699004_1_1737, NZ_LR699004_1_2875, NZ_LR699004_1_2876, NZ_LR699004_1_2874, NZ_LR699004_1_287, NZ_LR699004_1_2123, NZ_LR699004_1_2120, NZ_LR699004_1_2121, NZ_LR699004_1_2119, NZ_LR699004_1_2122, NZ_LR699004_1_2534, NZ_LR699004_1_4239